Path2Models BMID000000140839: Nicotinate and nicotinamide metabolism
Organism: Shewanella piezotolerans (strain WP3 / JCM 13877)
22 reactions and 32 genes.
The model assigns no subsystems; reactions are grouped by the KEGG pathway of their KEGG reaction, so a group may be only a fragment of its pathway. Arrows are two-way because the pipeline did not curate directions.

1. L-aspartate:oxygen oxidoreductase, EC 1.4.3.16
   H(+) + hydrogen peroxide + Iminoaspartate <-> dioxygen + L-aspartate(1-)  (intracellular)
   Genes: swp_3787 or MetaCyc_GH6V_3685_MONOMER

2. L-aspartate:NADP+ oxidoreductase (deaminating), EC 1.4.1.21
   H(+) + H(+) + Iminoaspartate + NADPH <-> L-aspartate(1-) + NADP(+)  (intracellular)
   Genes: swp_3787

3. L-aspartate:NAD+ oxidoreductase (deaminating), EC 1.4.1.21
   H(+) + H(+) + NADH(2-) + Iminoaspartate <-> L-aspartate(1-) + NAD(+)  (intracellular)
   Genes: swp_3787

4. deamido-NAD+:ammonia ligase (AMP-forming), EC 6.3.1.5, 6.3.5.1
   H(+) + diphosphate(3-) + AMP + NAD(+) <-> NH4(+) + ATP + deamido-NAD(2-)  (intracellular)
   Genes: swp_2264 or MetaCyc_GH6V_2210_MONOMER

5. ATP:nicotinamide-nucleotide adenylyltransferase, EC 2.7.7.1, 2.7.7.18
   H(+) + nicotinate beta-D-ribonucleotide + ATP <-> diphosphate(3-) + deamido-NAD(2-)  (intracellular)
   Genes: swp_3919 or MetaCyc_GH6V_3809_MONOMER

6. Deamido-NAD+:L-glutamine amido-ligase (AMP-forming), EC 6.3.1.5, 6.3.5.1
   H2O + ATP + deamido-NAD(2-) + L-glutamine zwitterion <-> H(+) + diphosphate(3-) + AMP + NAD(+) + L-glutamate  (intracellular)
   Genes: swp_2264 or MetaCyc_GH6V_2210_MONOMER

7. ATP:nicotinamide-nucleotide adenylyltransferase, EC 2.7.7.1, 2.7.7.18
   H(+) + ATP + beta-nicotinamide D-ribonucleotide <-> diphosphate(3-) + NAD(+)  (intracellular)
   Genes: swp_3919

8. ATP:NAD+ 2'-phosphotransferase, EC 2.7.1.23
   H(+) + NADP(+) + ADP <-> ATP + NAD(+)  (intracellular)
   Genes: swp_3628 or swp_0847 or swp_0848 or swp_0849 or MetaCyc_GH6V_3052_MONOMER or MetaCyc_GH6V_3535_MONOMER

9. NADPH:NAD+ oxidoreductase, EC 1.6.1.1, 1.6.1.2
   NADPH + NAD(+) <-> NADH(2-) + NADP(+)  (intracellular)
   Genes: swp_0847 or swp_0848 or swp_0849 or swp_3628 or MetaCyc_GH6V_819_MONOMER or MetaCyc_GH6V_821_MONOMER

10. NADP+ 2'-phosphohydrolase, EC 3.1.3.-
   H2O + NADP(+) <-> NAD(+) + phosphate  (intracellular)

11. NAD nucleosidase, mitochondrial, EC 3.2.2.5, 3.2.2.6, 3.5.1.-
   H2O + NAD(+) <-> H(+) + nicotinamide + ADP-D-ribose  (intracellular)

12. N-Ribosylnicotinamide:orthophosphate ribosyltransferase, EC 2.4.2.1
   H(+) + nicotinamide + alpha-D-ribose 1-phosphate(2-) <-> beta-nicotinamide D-riboside + phosphate  (intracellular)
   Genes: swp_0461 or swp_1232 or swp_4435

13. Nicotinamide ribonucleotide phosphohydrolase, EC 3.1.3.5
   H2O + beta-nicotinamide D-ribonucleotide <-> beta-nicotinamide D-riboside + phosphate  (intracellular)
   Genes: swp_1361 or swp_1445 or swp_2520 or swp_2620 or swp_2845 or swp_4438 or MetaCyc_GH6V_2786_MONOMER or MetaCyc_GH6V_2908_MONOMER or MetaCyc_GH6V_4303_MONOMER

14. Nicotinamide amidohydrolase, EC 3.5.1.19
   H2O + nicotinamide <-> NH4(+) + nicotinate  (intracellular)

15. Nicotinate D-ribonucleoside:orthophosphate ribosyltransferase, EC 2.4.2.1
   H(+) + nicotinate + alpha-D-ribose 1-phosphate(2-) <-> beta-D-ribosylnicotinate + phosphate  (intracellular)
   Genes: swp_0461 or swp_1232 or swp_4435

16. Nicotinate D-ribonucleotide phosphohydrolase, EC 3.1.3.5
   nicotinate beta-D-ribonucleotide + H2O <-> beta-D-ribosylnicotinate + phosphate  (intracellular)
   Genes: swp_1361 or swp_1445 or swp_2520 or swp_2620 or swp_2845 or swp_4438

17. Nicotinate D-ribonucleotide:diphosphate phosphoribosyltransferase, EC 2.4.2.11
   H(+) + nicotinate + 5-phosphoribosyl diphosphate <-> diphosphate(3-) + nicotinate beta-D-ribonucleotide  (intracellular)

18. Nicotinate-nucleotide:pyrophosphate phosphoribosyltransferase (carboxylating), EC 2.4.2.19
   2 H(+) + 5-phosphoribosyl diphosphate + quinolinate(2-) <-> diphosphate(3-) + CO(2) + nicotinate beta-D-ribonucleotide  (intracellular)
   Genes: swp_4756 or MetaCyc_GH6V_4608_MONOMER

19. Nicotinamide-D-ribonucleotide amidohydrolase, EC 3.5.1.42
   H2O + beta-nicotinamide D-ribonucleotide <-> NH4(+) + nicotinate beta-D-ribonucleotide  (intracellular)
   Genes: MetaCyc_GH6V_1996_MONOMER

20. Nicotinamide D-ribonucleotide phosphoribohydrolase, EC 3.2.2.14
   H2O + beta-nicotinamide D-ribonucleotide <-> H(+) + nicotinamide + D-ribose 5-phosphate  (intracellular)

21. NAD+ phosphohydrolase, EC 3.6.1.22, 3.6.1.9, 6.5.1.2
   H2O + NAD(+) <-> 2 H(+) + AMP + beta-nicotinamide D-ribonucleotide  (intracellular)
   Genes: MetaCyc_GH6V_2468_MONOMER

22. glycerone phosphate:iminosuccinate alkyltransferase (cyclizing), EC 2.5.1.72
   Iminoaspartate + glycerone phosphate <-> 2 H2O + quinolinate(2-) + phosphate  (intracellular)
   Genes: swp_2603 or MetaCyc_GH6V_2551_MONOMER

Genes: swp_3787, MetaCyc_GH6V_3685_MONOMER, swp_2603, MetaCyc_GH6V_2551_MONOMER, swp_4756, MetaCyc_GH6V_4608_MONOMER, swp_1361, swp_1445, swp_2520, swp_2620, swp_2845, swp_4438, swp_0461, swp_1232, swp_4435, swp_3919, MetaCyc_GH6V_3809_MONOMER, swp_2264, MetaCyc_GH6V_2210_MONOMER, MetaCyc_GH6V_2786_MONOMER, MetaCyc_GH6V_2908_MONOMER, MetaCyc_GH6V_4303_MONOMER, swp_3628, swp_0847, swp_0848, swp_0849, MetaCyc_GH6V_3052_MONOMER, MetaCyc_GH6V_3535_MONOMER, MetaCyc_GH6V_819_MONOMER, MetaCyc_GH6V_821_MONOMER, MetaCyc_GH6V_2468_MONOMER, MetaCyc_GH6V_1996_MONOMER